Gut microbiome atlas model msp_1299: Drug metabolism - other enzymes
Organism: Faecalitalea sp. Marseille-P3755 (metagenomic species pangenome msp_1299)
5 reactions.
The model file names no subsystems; reactions are grouped by the subsystem or pathway that their identifiers have in BiGG, VMH, KEGG or MetaCyc, so a group may be only a fragment of its pathway.

reaction | equation | compartment | EC | gene rule | PMID
ATP:5-fluorouridine 5'-phosphotransferase | ATP + 5-Fluorouridine ⇌ ADP + 5-Fluorouridine monophosphate | cytosol | 2.7.1.48 | - | -
ATP:5-fluorodeoxyuridine 5'-phosphotransferase | ATP + Floxuridine → ADP + 5-Fluorodeoxyuridine monophosphate | cytosol | 2.7.1.21 | - | -
6-thioinosine 5'-monophosphate:diphosphate | PRPP + Mercaptopurine ⇌ PPi + 6-Thioinosine 5'-monophosphate | cytosol | 2.4.2.8 | - | -
6-methylthiopurine 5'-monophosphate ribonucleotide:diphosphate | PRPP + 6-Methylmercaptopurine → PPi + 6-Methylthioinosine-5'-monophosphate | cytosol | 2.4.2.8 | - | -
6-thioguanosine monophosphate:diphosphate | PRPP + Thioguanine ⇌ PPi + 6-Thioguanosine monophosphate | cytosol | 2.4.2.8 | - | -